# Biosynthesis of secondary metabolites - Burkholderia thailandensis MSMB59 (part 1 of 3)
KEGG pathway btv01110
Organism: Burkholderia thailandensis MSMB59 (Prokaryotes > Bacteria > Betaproteobacteria > Burkholderia)
Projected from a reference pathway through KEGG orthologs, so not all of it need apply to this organism.
Only part of this genome's gene assignments is listed here.
Class: Pathway map

## Valine/isoleucine biosynthesis, pyruvate => valine / 2-oxobutanoate => isoleucine (module M00019, complete in this genome)
(1) Pyruvate <=> (S)-2-Acetolactate. (S)-2-Acetolactate + CO2 <=> 2 Pyruvate (R00226, EC 2.2.1.6). Catalysed by acetolactate synthase I/II/III large subunit: BTHA_4595; acetolactate synthase I/III small subunit: ilvN (BTHA_2865).
(2) (S)-2-Acetolactate <=> 3-Hydroxy-3-methyl-2-oxobutanoic acid (R05071, EC 1.1.1.86). Catalysed by ketol-acid reductoisomerase: ilvC (BTHA_2864), BTHA_5380.
(3) 3-Hydroxy-3-methyl-2-oxobutanoic acid <=> (R)-2,3-Dihydroxy-3-methylbutanoate. (R)-2,3-Dihydroxy-3-methylbutanoate + NADP+ <=> 3-Hydroxy-3-methyl-2-oxobutanoic acid + NADPH + H+ (R04440, EC 1.1.1.86). Catalysed by ketol-acid reductoisomerase: ilvC, BTHA_5380.
Alternative to steps 2-3: (S)-2-Acetolactate => (R)-2,3-Dihydroxy-3-methylbutanoate. (R)-2,3-Dihydroxy-3-methylbutanoate + NADP+ <=> (S)-2-Acetolactate + NADPH + H+ (R04439, EC 1.1.1.86). Catalysed by ketol-acid reductoisomerase: ilvC, BTHA_5380.
(4) (R)-2,3-Dihydroxy-3-methylbutanoate <=> 3-Methyl-2-oxobutanoic acid. (R)-2,3-Dihydroxy-3-methylbutanoate <=> 3-Methyl-2-oxobutanoic acid + H2O (R04441, EC 4.2.1.9). Catalysed by dihydroxy-acid dehydratase: ilvD (BTHA_3081).
(5) 3-Methyl-2-oxobutanoic acid <=> L-Valine. L-Valine + 2-Oxoglutarate <=> 3-Methyl-2-oxobutanoic acid + L-Glutamate (R01214, EC 2.6.1.42). Catalysed by branched-chain amino acid aminotransferase: ilvE (BTHA_3261), ilvE (BTHA_4523).
(6) New starting compound: 2-Oxobutanoate <=> (S)-2-Aceto-2-hydroxybutanoate. Pyruvate + 2-Oxobutanoate <=> (S)-2-Aceto-2-hydroxybutanoate + CO2 (R08648, EC 2.2.1.6). Catalysed by acetolactate synthase I/II/III large subunit: BTHA_4595; acetolactate synthase I/III small subunit: ilvN.
(7) (S)-2-Aceto-2-hydroxybutanoate <=> (R)-3-Hydroxy-3-methyl-2-oxopentanoate (R05069, EC 1.1.1.86). Catalysed by ketol-acid reductoisomerase: ilvC, BTHA_5380.
(8) (R)-3-Hydroxy-3-methyl-2-oxopentanoate <=> (R)-2,3-Dihydroxy-3-methylpentanoate. (R)-2,3-Dihydroxy-3-methylpentanoate + NADP+ <=> (R)-3-Hydroxy-3-methyl-2-oxopentanoate + NADPH + H+ (R05068, EC 1.1.1.86). Catalysed by ketol-acid reductoisomerase: ilvC, BTHA_5380.
(9) (R)-2,3-Dihydroxy-3-methylpentanoate <=> (S)-3-Methyl-2-oxopentanoic acid. (R)-2,3-Dihydroxy-3-methylpentanoate <=> (S)-3-Methyl-2-oxopentanoic acid + H2O (R05070, EC 4.2.1.9). Catalysed by dihydroxy-acid dehydratase: ilvD.
(10) (S)-3-Methyl-2-oxopentanoic acid <=> L-Isoleucine. L-Isoleucine + 2-Oxoglutarate <=> (S)-3-Methyl-2-oxopentanoic acid + L-Glutamate (R02199, EC 2.6.1.42). Catalysed by branched-chain amino acid aminotransferase: ilvE.

## Heme biosynthesis, plants and bacteria, glutamate => heme (module M00121, complete in this genome)
(1) L-Glutamate <=> L-Glutamyl-tRNA(Glu). tRNA(Glu) + L-Glutamate + ATP <=> L-Glutamyl-tRNA(Glu) + Diphosphate + AMP (R05578, EC 6.1.1.17). Catalysed by glutamyl-tRNA synthetase: gltX (BTHA_1823).
(2) L-Glutamyl-tRNA(Glu) <=> (S)-4-Amino-5-oxopentanoate. L-Glutamyl-tRNA(Glu) + NADPH + H+ <=> (S)-4-Amino-5-oxopentanoate + tRNA(Glu) + NADP+ (R04109, EC 1.2.1.70). Catalysed by glutamyl-tRNA reductase: hemA (BTHA_849).
(3) (S)-4-Amino-5-oxopentanoate <=> 5-Aminolevulinate. 5-Aminolevulinate <=> (S)-4-Amino-5-oxopentanoate (R02272, EC 5.4.3.8). Catalysed by glutamate-1-semialdehyde 2,1-aminomutase: hemL (BTHA_1324), BTHA_5217.
(4) 5-Aminolevulinate <=> Porphobilinogen. 2 5-Aminolevulinate <=> Porphobilinogen + 2 H2O (R00036, EC 4.2.1.24). Catalysed by porphobilinogen synthase: BTHA_706.
(5) Porphobilinogen <=> Hydroxymethylbilane. 4 Porphobilinogen + H2O <=> Hydroxymethylbilane + 4 Ammonia (R00084, EC 2.5.1.61). Catalysed by hydroxymethylbilane synthase: hemC (BTHA_3037).
(6) Hydroxymethylbilane <=> Uroporphyrinogen III. Hydroxymethylbilane <=> Uroporphyrinogen III + H2O (R03165, EC 4.2.1.75). Catalysed by uroporphyrinogen III methyltransferase / synthase: BTHA_3036.
(7) Uroporphyrinogen III <=> Coproporphyrinogen III. Uroporphyrinogen III <=> Coproporphyrinogen III + 4 CO2 (R03197, EC 4.1.1.37). Catalysed by uroporphyrinogen decarboxylase: hemE (BTHA_375).
(8) Coproporphyrinogen III <=> Protoporphyrinogen IX. Coproporphyrinogen III + Oxygen <=> Protoporphyrinogen IX + 2 CO2 + 2 H2O (R03220, EC 1.3.3.3). Catalysed by coproporphyrinogen III oxidase: BTHA_2900. Alternatively: Coproporphyrinogen III + 2 S-Adenosyl-L-methionine <=> Protoporphyrinogen IX + 2 CO2 + 2 L-Methionine + 2 5'-Deoxyadenosine (R06895, EC 1.3.98.3). Catalysed by oxygen-independent coproporphyrinogen III oxidase: hemN (BTHA_1275), hemN (BTHA_1595).
(9) Protoporphyrinogen IX => Protoporphyrin. Reaction R03222 or R09489 or R12605.
(10) Protoporphyrin <=> Heme. Protoporphyrin + Fe2+ <=> Heme + 2 H+ (R00310, EC 4.98.1.1). Catalysed by protoporphyrin/coproporphyrin ferrochelatase: hemH (BTHA_1086).

## Histidine biosynthesis, PRPP => histidine (module M00026, complete in this genome)
(1) 5-Phospho-alpha-D-ribose 1-diphosphate <=> 1-(5-Phospho-D-ribosyl)-ATP. 1-(5-Phospho-D-ribosyl)-ATP + Diphosphate <=> ATP + 5-Phospho-alpha-D-ribose 1-diphosphate (R01071, EC 2.4.2.17). Catalysed by ATP phosphoribosyltransferase: hisG (BTHA_750); ATP phosphoribosyltransferase regulatory subunit: hisZ (BTHA_2074).
(2) 1-(5-Phospho-D-ribosyl)-ATP <=> Phosphoribosyl-AMP. 1-(5-Phospho-D-ribosyl)-ATP + H2O <=> Phosphoribosyl-AMP + Diphosphate (R04035, EC 3.6.1.31). Catalysed by phosphoribosyl-ATP pyrophosphohydrolase: hisE (BTHA_759).
(3) Phosphoribosyl-AMP <=> 5-(5-Phospho-D-ribosylaminoformimino)-1-(5-phosphoribosyl)-imidazole-4-carboxamide. Phosphoribosyl-AMP + H2O <=> 5-(5-Phospho-D-ribosylaminoformimino)-1-(5-phosphoribosyl)-imidazole-4-carboxamide (R04037, EC 3.5.4.19). Catalysed by phosphoribosyl-AMP cyclohydrolase: BTHA_758.
(4) 5-(5-Phospho-D-ribosylaminoformimino)-1-(5-phosphoribosyl)-imidazole-4-carboxamide <=> N-(5'-Phospho-D-1'-ribulosylformimino)-5-amino-1-(5''-phospho-D-ribosyl)-4-imidazolecarboxamide (R04640, EC 5.3.1.16). Catalysed by phosphoribosylformimino-5-aminoimidazole carboxamide ribotide isomerase: hisA (BTHA_756).
(5) N-(5'-Phospho-D-1'-ribulosylformimino)-5-amino-1-(5''-phospho-D-ribosyl)-4-imidazolecarboxamide <=> D-erythro-1-(Imidazol-4-yl)glycerol 3-phosphate. N-(5'-Phospho-D-1'-ribulosylformimino)-5-amino-1-(5''-phospho-D-ribosyl)-4-imidazolecarboxamide + L-Glutamine <=> D-erythro-1-(Imidazol-4-yl)glycerol 3-phosphate + 1-(5'-Phosphoribosyl)-5-amino-4-imidazolecarboxamide + L-Glutamate (R04558, EC 4.3.2.10). Catalysed by imidazole glycerol-phosphate synthase subunit HisF: hisF (BTHA_757); imidazole glycerol-phosphate synthase subunit HisH: hisH (BTHA_755).
(6) D-erythro-1-(Imidazol-4-yl)glycerol 3-phosphate <=> 3-(Imidazol-4-yl)-2-oxopropyl phosphate. D-erythro-1-(Imidazol-4-yl)glycerol 3-phosphate <=> 3-(Imidazol-4-yl)-2-oxopropyl phosphate + H2O (R03457, EC 4.2.1.19). Catalysed by imidazoleglycerol-phosphate dehydratase: BTHA_753.
(7) 3-(Imidazol-4-yl)-2-oxopropyl phosphate <=> L-Histidinol phosphate. L-Histidinol phosphate + 2-Oxoglutarate <=> 3-(Imidazol-4-yl)-2-oxopropyl phosphate + L-Glutamate (R03243, EC 2.6.1.9). Catalysed by histidinol-phosphate aminotransferase: hisC (BTHA_3512), hisC (BTHA_752).
(8) L-Histidinol phosphate <=> L-Histidinol. Reaction R03013.
(9) L-Histidinol <=> L-Histidinal. L-Histidinol + NAD+ <=> L-Histidinal + NADH + H+ (R03012, EC 1.1.1.23). Catalysed by histidinol dehydrogenase: hisD (BTHA_751).
(10) L-Histidinal <=> L-Histidine. L-Histidinal + H2O + NAD+ <=> L-Histidine + NADH + H+ (R01163, EC 1.1.1.23). Catalysed by histidinol dehydrogenase: hisD.

## Ubiquinone biosynthesis, prokaryotes, chorismate (+ polyprenyl-PP) => ubiquinol (module M00117, complete in this genome)
(1) Chorismate <=> 4-Hydroxybenzoate. 4-Hydroxybenzoate + Pyruvate <=> Chorismate (R01302, EC 4.1.3.40). Catalysed by chorismate lyase: BTHA_2959.
(2) 4-Hydroxybenzoate + all-trans-Polyprenyl diphosphate <=> 4-Hydroxy-3-polyprenylbenzoate. all-trans-Polyprenyl diphosphate + 4-Hydroxybenzoate <=> 4-Hydroxy-3-polyprenylbenzoate + Diphosphate (R05000, EC 2.5.1.39). Catalysed by 4-hydroxybenzoate polyprenyltransferase: ubiA (BTHA_1069).
(3) 4-Hydroxy-3-polyprenylbenzoate <=> 2-Polyprenylphenol. 2-Polyprenylphenol + CO2 <=> 4-Hydroxy-3-polyprenylbenzoate (R04985, EC 4.1.1.98). Catalysed by 4-hydroxy-3-polyprenylbenzoate decarboxylase: ubiD (BTHA_1310); flavin prenyltransferase: BTHA_845.
(4) 2-Polyprenylphenol <=> 2-Polyprenyl-6-hydroxyphenol. 2-Polyprenylphenol + NADPH + H+ + Oxygen <=> 2-Polyprenyl-6-hydroxyphenol + NADP+ + H2O (R08768, EC 1.14.13.240). Catalysed by 2-polyprenylphenol 6-hydroxylase: BTHA_861.
(5) 2-Polyprenyl-6-hydroxyphenol <=> 2-Polyprenyl-6-methoxyphenol. 2-Polyprenyl-6-hydroxyphenol + S-Adenosyl-L-methionine <=> 2-Polyprenyl-6-methoxyphenol + S-Adenosyl-L-homocysteine (R08769, EC 2.1.1.222). Catalysed by 2-polyprenyl-6-hydroxyphenyl methylase / 3-demethylubiquinone-9 3-methyltransferase: ubiG (BTHA_1416).
(6) 2-Polyprenyl-6-methoxyphenol <=> 2-Methoxy-6-all-trans-polyprenyl-1,4-benzoquinol. 2-Polyprenyl-6-methoxyphenol + Oxygen <=> 2-Methoxy-6-all-trans-polyprenyl-1,4-benzoquinol + H2O (R12658, EC 1.14.13.-). Catalysed by 2-octaprenyl-6-methoxyphenol hydroxylase: BTHA_1036.
(7) 2-Methoxy-6-all-trans-polyprenyl-1,4-benzoquinol <=> 5-Methoxy-2-methyl-3-(all-trans-polyprenyl)benzene-1,4-diol. S-Adenosyl-L-methionine + 2-Methoxy-6-all-trans-polyprenyl-1,4-benzoquinol <=> S-Adenosyl-L-homocysteine + 5-Methoxy-2-methyl-3-(all-trans-polyprenyl)benzene-1,4-diol (R09737, EC 2.1.1.201). Catalysed by demethylmenaquinone methyltransferase / 2-methoxy-6-polyprenyl-1,4-benzoquinol methylase: BTHA_3429.
(8) 5-Methoxy-2-methyl-3-(all-trans-polyprenyl)benzene-1,4-diol <=> 3-Demethylubiquinol. 5-Methoxy-2-methyl-3-(all-trans-polyprenyl)benzene-1,4-diol + Reduced acceptor + Oxygen <=> 3-Demethylubiquinol + Acceptor + H2O (R12067, EC 1.14.99.60). Catalysed by 3-demethoxyubiquinol 3-hydroxylase: BTHA_895.
(9) 3-Demethylubiquinol <=> Ubiquinol. S-Adenosyl-L-methionine + 3-Demethylubiquinol <=> S-Adenosyl-L-homocysteine + Ubiquinol (R12657, EC 2.1.1.64). Catalysed by 2-polyprenyl-6-hydroxyphenyl methylase / 3-demethylubiquinone-9 3-methyltransferase: ubiG.

## Ubiquinone biosynthesis, O2-independent, prokaryotes, chorismate (+ polyprenyl-PP) => ubiquinol (module M00989, complete in this genome)
(1) Chorismate <=> 4-Hydroxybenzoate. Reaction R01302 (BTHA_2959), as in step 1 of module M00117.
(2) 4-Hydroxybenzoate + all-trans-Polyprenyl diphosphate <=> 4-Hydroxy-3-polyprenylbenzoate. Reaction R05000 (ubiA), as in step 2 of module M00117.
(3) 4-Hydroxy-3-polyprenylbenzoate <=> 2-Polyprenylphenol. Reaction R04985 (ubiD, BTHA_845), as in step 3 of module M00117.
(4) 2-Polyprenylphenol <=> 2-Polyprenyl-6-hydroxyphenol. 2-Polyprenylphenol + Prephenate + Acceptor <=> 2-Polyprenyl-6-hydroxyphenol + Phenylpyruvate + CO2 + Reduced acceptor (R13439, EC 1.97.1.15). Catalysed by 2-(all-trans-polyprenyl)phenol 6-hydroxylase (prephenate) UbiU: BTHA_1599; 2-(all-trans-polyprenyl)phenol 6-hydroxylase (prephenate) UbiV: BTHA_1600.
(5) 2-Polyprenyl-6-hydroxyphenol <=> 2-Polyprenyl-6-methoxyphenol. Reaction R08769 (ubiG), as in step 5 of module M00117.
(6) 2-Polyprenyl-6-methoxyphenol <=> 2-Methoxy-6-all-trans-polyprenyl-1,4-benzoquinol. 2-Polyprenyl-6-methoxyphenol + Prephenate + Acceptor <=> 2-Methoxy-6-all-trans-polyprenyl-1,4-benzoquinol + Phenylpyruvate + CO2 + Reduced acceptor (R13440, EC 1.97.1.15). Catalysed by 2-(all-trans-polyprenyl)phenol 6-hydroxylase (prephenate) UbiU: BTHA_1599; 2-(all-trans-polyprenyl)phenol 6-hydroxylase (prephenate) UbiV: BTHA_1600.
(7) 2-Methoxy-6-all-trans-polyprenyl-1,4-benzoquinol <=> 5-Methoxy-2-methyl-3-(all-trans-polyprenyl)benzene-1,4-diol. Reaction R09737 (BTHA_3429), as in step 7 of module M00117.
(8) 5-Methoxy-2-methyl-3-(all-trans-polyprenyl)benzene-1,4-diol <=> 3-Demethylubiquinol. 5-Methoxy-2-methyl-3-(all-trans-polyprenyl)benzene-1,4-diol + Prephenate + Acceptor <=> 3-Demethylubiquinol + Phenylpyruvate + CO2 + Reduced acceptor (R13441, EC 1.97.1.15). Catalysed by 2-(all-trans-polyprenyl)phenol 6-hydroxylase (prephenate) UbiU: BTHA_1599; 2-(all-trans-polyprenyl)phenol 6-hydroxylase (prephenate) UbiV: BTHA_1600.
(9) 3-Demethylubiquinol <=> Ubiquinol. Reaction R12657 (ubiG), as in step 9 of module M00117.

## Shikimate pathway, phosphoenolpyruvate + erythrose-4P => chorismate (module M00022, complete in this genome)
(1) Phosphoenolpyruvate + D-Erythrose 4-phosphate <=> 2-Dehydro-3-deoxy-D-arabino-heptonate 7-phosphate. Reaction R01826.
(2) 2-Dehydro-3-deoxy-D-arabino-heptonate 7-phosphate <=> 3-Dehydroquinate. 2-Dehydro-3-deoxy-D-arabino-heptonate 7-phosphate <=> 3-Dehydroquinate + Orthophosphate (R03083, EC 4.2.3.4). Catalysed by 3-dehydroquinate synthase: aroB (BTHA_722).
(3) 3-Dehydroquinate <=> 3-Dehydroshikimate. 3-Dehydroquinate <=> 3-Dehydroshikimate + H2O (R03084, EC 4.2.1.10). Catalysed by 3-dehydroquinate dehydratase II: aroQ (BTHA_5416), aroQ (BTHA_951).
(4) 3-Dehydroshikimate <=> Shikimate. Shikimate + NADP+ <=> 3-Dehydroshikimate + NADPH + H+ (R02413, EC 1.1.1.25). Catalysed by shikimate dehydrogenase: aroE (BTHA_957).
(5) Shikimate <=> Shikimate 3-phosphate. ATP + Shikimate <=> ADP + Shikimate 3-phosphate (R02412, EC 2.7.1.71). Catalysed by shikimate kinase: BTHA_721.
(6) Shikimate 3-phosphate <=> 5-O-(1-Carboxyvinyl)-3-phosphoshikimate. Phosphoenolpyruvate + Shikimate 3-phosphate <=> Orthophosphate + 5-O-(1-Carboxyvinyl)-3-phosphoshikimate (R03460, EC 2.5.1.19). Catalysed by 3-phosphoshikimate 1-carboxyvinyltransferase: aroA (BTHA_1422).
(7) 5-O-(1-Carboxyvinyl)-3-phosphoshikimate <=> Chorismate. 5-O-(1-Carboxyvinyl)-3-phosphoshikimate <=> Chorismate + Orthophosphate (R01714, EC 4.2.3.5). Catalysed by chorismate synthase: aroC (BTHA_2482).

## Tryptophan biosynthesis, chorismate => tryptophan (module M00023, complete in this genome)
(1) Chorismate <=> Anthranilate. Chorismate + Ammonia <=> Anthranilate + Pyruvate + H2O (R00985, EC 4.1.3.27). Catalysed by anthranilate synthase component I: trpE (BTHA_870); anthranilate synthase component II: BTHA_869. Alternatively: Chorismate + L-Glutamine <=> Anthranilate + Pyruvate + L-Glutamate (R00986, EC 4.1.3.27). Catalysed by anthranilate synthase component I: trpE; anthranilate synthase component II: BTHA_869.
(2) Anthranilate <=> N-(5-Phospho-D-ribosyl)anthranilate. N-(5-Phospho-D-ribosyl)anthranilate + Diphosphate <=> Anthranilate + 5-Phospho-alpha-D-ribose 1-diphosphate (R01073, EC 2.4.2.18). Catalysed by anthranilate phosphoribosyltransferase: trpD (BTHA_868).
(3) N-(5-Phospho-D-ribosyl)anthranilate <=> 1-(2-Carboxyphenylamino)-1-deoxy-D-ribulose 5-phosphate (R03509, EC 5.3.1.24). Catalysed by phosphoribosylanthranilate isomerase: BTHA_4415.
(4) 1-(2-Carboxyphenylamino)-1-deoxy-D-ribulose 5-phosphate <=> Indoleglycerol phosphate. 1-(2-Carboxyphenylamino)-1-deoxy-D-ribulose 5-phosphate <=> Indoleglycerol phosphate + CO2 + H2O (R03508, EC 4.1.1.48). Catalysed by indole-3-glycerol phosphate synthase: BTHA_867.
(5) Indoleglycerol phosphate <=> L-Tryptophan. L-Serine + Indoleglycerol phosphate <=> L-Tryptophan + D-Glyceraldehyde 3-phosphate + H2O (R02722, EC 4.2.1.20). Catalysed by tryptophan synthase alpha chain: trpA (BTHA_4412); tryptophan synthase beta chain: trpB (BTHA_4414).

## Glyoxylate cycle (module M00012, complete in this genome)
(1) Acetyl-CoA + Oxaloacetate <=> Citrate. Citrate + CoA <=> Acetyl-CoA + H2O + Oxaloacetate (R00351, EC 2.3.3.1, 2.3.3.5). Catalysed by citrate synthase: BTHA_3169, gltA (BTHA_4428); 2-methylcitrate synthase: BTHA_5282.
(2) Citrate <=> cis-Aconitate. Citrate <=> cis-Aconitate + H2O (R01325, EC 4.2.1.3). Catalysed by aconitate hydratase A / 2-methylisocitrate dehydratase: acnA (BTHA_4439).
(3) cis-Aconitate <=> Isocitrate. Isocitrate <=> cis-Aconitate + H2O (R01900, EC 4.2.1.3). Catalysed by aconitate hydratase A / 2-methylisocitrate dehydratase: acnA.
(4) Isocitrate <=> Glyoxylate. Isocitrate <=> Succinate + Glyoxylate (R00479, EC 4.1.3.1). Catalysed by isocitrate/methylisocitrate lyase: aceA (BTHA_1837).
(5) Acetyl-CoA + Glyoxylate <=> (S)-Malate. (S)-Malate + CoA <=> Acetyl-CoA + H2O + Glyoxylate (R00472, EC 2.3.3.9). Catalysed by malate synthase: aceB (BTHA_1833), glcB (BTHA_5413).
(6) (S)-Malate <=> Oxaloacetate. (S)-Malate + NAD+ <=> Oxaloacetate + NADH + H+ (R00342, EC 1.1.1.37). Catalysed by malate dehydrogenase: mdh (BTHA_3580), mdh (BTHA_4435).

## Threonine biosynthesis, aspartate => homoserine => threonine (module M00018, complete in this genome)
(1) L-Aspartate <=> 4-Phospho-L-aspartate. ATP + L-Aspartate <=> ADP + 4-Phospho-L-aspartate (R00480, EC 2.7.2.4). Catalysed by aspartate kinase: BTHA_1784.
(2) 4-Phospho-L-aspartate <=> L-Aspartate 4-semialdehyde. L-Aspartate 4-semialdehyde + Orthophosphate + NADP+ <=> 4-Phospho-L-aspartate + NADPH + H+ (R02291, EC 1.2.1.11). Catalysed by aspartate-semialdehyde dehydrogenase: asd (BTHA_4418).
(3) L-Aspartate 4-semialdehyde <=> L-Homoserine. L-Homoserine + NAD+ <=> L-Aspartate 4-semialdehyde + NADH + H+ (R01773, EC 1.1.1.3). Catalysed by homoserine dehydrogenase: BTHA_2029. Alternatively: L-Homoserine + NADP+ <=> L-Aspartate 4-semialdehyde + NADPH + H+ (R01775, EC 1.1.1.3). Catalysed by homoserine dehydrogenase: BTHA_2029.
(4) L-Homoserine <=> O-Phospho-L-homoserine. ATP + L-Homoserine <=> ADP + O-Phospho-L-homoserine (R01771, EC 2.7.1.39). Catalysed by homoserine kinase type II: thrB (BTHA_4490).
(5) O-Phospho-L-homoserine <=> L-Threonine. O-Phospho-L-homoserine + H2O <=> L-Threonine + Orthophosphate (R01466, EC 4.2.3.1). Catalysed by threonine synthase: thrC (BTHA_2030).

## Pantothenate biosynthesis, valine/L-aspartate => pantothenate (module M00119, complete in this genome)
(1) L-Valine <=> 3-Methyl-2-oxobutanoic acid. Reaction R01214 (ilvE), as in step 5 of module M00019.
(2) 3-Methyl-2-oxobutanoic acid <=> 2-Dehydropantoate. 5,10-Methylenetetrahydrofolate + 3-Methyl-2-oxobutanoic acid + H2O <=> Tetrahydrofolate + 2-Dehydropantoate (R01226, EC 2.1.2.11). Catalysed by 3-methyl-2-oxobutanoate hydroxymethyltransferase: panB (BTHA_1093).
(3) 2-Dehydropantoate <=> (R)-Pantoate. Reaction R02472.
(4) New starting compound: L-Aspartate <=> beta-Alanine. L-Aspartate <=> beta-Alanine + CO2 (R00489, EC 4.1.1.11). Catalysed by aspartate 1-decarboxylase: panD (BTHA_3061).
(5) (R)-Pantoate + beta-Alanine <=> Pantothenate. ATP + (R)-Pantoate + beta-Alanine <=> AMP + Diphosphate + Pantothenate (R02473, EC 6.3.2.1). Catalysed by pantoate--beta-alanine ligase: panC (BTHA_3060).

## Leucine biosynthesis, 2-oxoisovalerate => 2-oxoisocaproate (module M00432, complete in this genome)
(1) 3-Methyl-2-oxobutanoic acid + Acetyl-CoA <=> alpha-Isopropylmalate. alpha-Isopropylmalate + CoA <=> Acetyl-CoA + 3-Methyl-2-oxobutanoic acid + H2O (R01213, EC 2.3.3.13). Catalysed by 2-isopropylmalate synthase: leuA (BTHA_2861), leuA (BTHA_3523).
(2) alpha-Isopropylmalate <=> (2R,3S)-3-Isopropylmalate. alpha-Isopropylmalate <=> 2-Isopropylmaleate + H2O (R03968, EC 4.2.1.33). Catalysed by 3-isopropylmalate/(R)-2-methylmalate dehydratase large subunit: leuC (BTHA_4422); 3-isopropylmalate/(R)-2-methylmalate dehydratase small subunit: leuD (BTHA_4420). Then: (2R,3S)-3-Isopropylmalate <=> 2-Isopropylmaleate + H2O (R04001, EC 4.2.1.33). Catalysed by 3-isopropylmalate/(R)-2-methylmalate dehydratase large subunit: leuC; 3-isopropylmalate/(R)-2-methylmalate dehydratase small subunit: leuD.
(3) (2R,3S)-3-Isopropylmalate => 4-Methyl-2-oxopentanoate. (2R,3S)-3-Isopropylmalate + NAD+ <=> (2S)-2-Isopropyl-3-oxosuccinate + NADH + H+ (R04426, EC 1.1.1.85). Catalysed by 3-isopropylmalate dehydrogenase: leuB (BTHA_4419). Then: 4-Methyl-2-oxopentanoate + CO2 <=> (2S)-2-Isopropyl-3-oxosuccinate (R01652). Non-enzymatic.

## dTDP-L-Rha biosynthesis, Glc-1P => dTDP-L-Rha (module M00793, complete in this genome)
(1) D-Glucose 1-phosphate <=> dTDP-glucose. dTTP + D-Glucose 1-phosphate <=> Diphosphate + dTDP-glucose (R02328, EC 2.7.7.24). Catalysed by glucose-1-phosphate thymidylyltransferase: rfbA (BTHA_1236).
(2) dTDP-glucose <=> dTDP-4-oxo-6-deoxy-D-glucose. dTDP-glucose <=> dTDP-4-oxo-6-deoxy-D-glucose + H2O (R06513, EC 4.2.1.46). Catalysed by dTDP-glucose 4,6-dehydratase: rfbB (BTHA_1235).
(3) dTDP-4-oxo-6-deoxy-D-glucose <=> dTDP-4-dehydro-beta-L-rhamnose (R06514, EC 5.1.3.13). Catalysed by dTDP-4-dehydrorhamnose 3,5-epimerase: rfbC (BTHA_1237).
(4) dTDP-4-dehydro-beta-L-rhamnose <=> dTDP-L-rhamnose. dTDP-L-rhamnose + NADP+ <=> dTDP-4-dehydro-beta-L-rhamnose + NADPH + H+ (R02777, EC 1.1.1.133). Catalysed by dTDP-4-dehydrorhamnose reductase: rfbD (BTHA_1238).

## Phenylalanine biosynthesis, chorismate => phenylpyruvate => phenylalanine (module M00024, complete in this genome)
(1) Chorismate <=> Prephenate (R01715, EC 5.4.99.5). Catalysed by chorismate mutase: BTHA_1382; chorismate mutase / prephenate dehydratase: pheA (BTHA_1421).
(2) Prephenate <=> Phenylpyruvate. Prephenate <=> Phenylpyruvate + H2O + CO2 (R01373, EC 4.2.1.51, 4.2.1.91). Catalysed by cyclohexadienyl dehydratase: pheC (BTHA_376); chorismate mutase / prephenate dehydratase: pheA.
(3) Phenylpyruvate <=> L-Phenylalanine. L-Phenylalanine + 2-Oxoglutarate <=> Phenylpyruvate + L-Glutamate (R00694, EC 2.6.1.57, 2.6.1.9). Catalysed by histidinol-phosphate aminotransferase: hisC; aromatic-amino-acid transaminase: tyrB (BTHA_3603), tyrB (BTHA_5189), BTHA_5441.

## Riboflavin biosynthesis, plants and bacteria, GTP => riboflavin/FMN/FAD (module M00125, partly present)
(1) GTP <=> 2,5-Diamino-6-(5-phospho-D-ribosylamino)pyrimidin-4(3H)-one. GTP + 4 H2O <=> Formate + 2,5-Diamino-6-(5-phospho-D-ribosylamino)pyrimidin-4(3H)-one + 2 Orthophosphate (R00425, EC 3.5.4.25). Catalysed by GTP cyclohydrolase II: ribA (BTHA_3677), BTHA_3862; 3,4-dihydroxy 2-butanone 4-phosphate synthase / GTP cyclohydrolase II: ribB (BTHA_1315).
(2) 2,5-Diamino-6-(5-phospho-D-ribosylamino)pyrimidin-4(3H)-one <=> 5-Amino-6-(5'-phosphoribosylamino)uracil. 2,5-Diamino-6-(5-phospho-D-ribosylamino)pyrimidin-4(3H)-one + H2O <=> 5-Amino-6-(5'-phosphoribosylamino)uracil + Ammonia (R03459, EC 3.5.4.26). Catalysed by diaminohydroxyphosphoribosylaminopyrimidine deaminase / 5-amino-6-(5-phosphoribosylamino)uracil reductase: ribD (BTHA_1323), ribD (BTHA_3866).
(3) 5-Amino-6-(5'-phosphoribosylamino)uracil <=> 5-Amino-6-(5'-phospho-D-ribitylamino)uracil. 5-Amino-6-(5'-phospho-D-ribitylamino)uracil + NADP+ <=> 5-Amino-6-(5'-phosphoribosylamino)uracil + NADPH + H+ (R03458, EC 1.1.1.193). Catalysed by diaminohydroxyphosphoribosylaminopyrimidine deaminase / 5-amino-6-(5-phosphoribosylamino)uracil reductase: ribD.
(4) 5-Amino-6-(5'-phospho-D-ribitylamino)uracil <=> 5-Amino-6-(1-D-ribitylamino)uracil. Reaction R07280.
(5) New starting compound: D-Ribulose 5-phosphate <=> L-3,4-Dihydroxybutan-2-one 4-phosphate. D-Ribulose 5-phosphate <=> L-3,4-Dihydroxybutan-2-one 4-phosphate + Formate (R07281, EC 4.1.99.12). Catalysed by 3,4-dihydroxy 2-butanone 4-phosphate synthase: ribB (BTHA_3388); 3,4-dihydroxy 2-butanone 4-phosphate synthase / GTP cyclohydrolase II: ribB.
(6) 5-Amino-6-(1-D-ribitylamino)uracil + L-3,4-Dihydroxybutan-2-one 4-phosphate <=> 6,7-Dimethyl-8-(D-ribityl)lumazine. 5-Amino-6-(1-D-ribitylamino)uracil + L-3,4-Dihydroxybutan-2-one 4-phosphate <=> 6,7-Dimethyl-8-(D-ribityl)lumazine + 2 H2O + Orthophosphate (R04457, EC 2.5.1.78). Catalysed by 6,7-dimethyl-8-ribityllumazine synthase: ribH (BTHA_1314).
(7) 6,7-Dimethyl-8-(D-ribityl)lumazine <=> Riboflavin. 2 6,7-Dimethyl-8-(D-ribityl)lumazine <=> Riboflavin + 5-Amino-6-(1-D-ribitylamino)uracil (R00066, EC 2.5.1.9). Catalysed by riboflavin synthase: ribE (BTHA_1322).
(8) Riboflavin <=> FMN. ATP + Riboflavin <=> ADP + FMN (R00549, EC 2.7.1.26). Catalysed by riboflavin kinase / FMN adenylyltransferase: ribF (BTHA_3149).
(9) FMN <=> FAD. ATP + FMN <=> Diphosphate + FAD (R00161, EC 2.7.7.2). Catalysed by riboflavin kinase / FMN adenylyltransferase: ribF.

## C5 isoprenoid biosynthesis, non-mevalonate pathway (module M00096, partly present)
(1) D-Glyceraldehyde 3-phosphate + Pyruvate <=> 1-Deoxy-D-xylulose 5-phosphate. Pyruvate + D-Glyceraldehyde 3-phosphate <=> 1-Deoxy-D-xylulose 5-phosphate + CO2 (R05636, EC 2.2.1.7). Catalysed by 1-deoxy-D-xylulose-5-phosphate synthase: dxs (BTHA_4477).
(2) 1-Deoxy-D-xylulose 5-phosphate <=> 2-C-Methyl-D-erythritol 4-phosphate. 2-C-Methyl-D-erythritol 4-phosphate + NADP+ <=> 1-Deoxy-D-xylulose 5-phosphate + NADPH + H+ (R05688, EC 1.1.1.267). Catalysed by 1-deoxy-D-xylulose-5-phosphate reductoisomerase: dxr (BTHA_1872).
(3) 2-C-Methyl-D-erythritol 4-phosphate <=> 4-(Cytidine 5'-diphospho)-2-C-methyl-D-erythritol. 2-C-Methyl-D-erythritol 4-phosphate + CTP <=> 4-(Cytidine 5'-diphospho)-2-C-methyl-D-erythritol + Diphosphate (R05633, EC 2.7.7.60). Catalysed by 2-C-methyl-D-erythritol 4-phosphate cytidylyltransferase: ispD (BTHA_1926).
(4) 4-(Cytidine 5'-diphospho)-2-C-methyl-D-erythritol <=> 2-Phospho-4-(cytidine 5'-diphospho)-2-C-methyl-D-erythritol. 4-(Cytidine 5'-diphospho)-2-C-methyl-D-erythritol + ATP <=> 2-Phospho-4-(cytidine 5'-diphospho)-2-C-methyl-D-erythritol + ADP (R05634, EC 2.7.1.148). Catalysed by 4-diphosphocytidyl-2-C-methyl-D-erythritol kinase: ispE (BTHA_3507).
(5) 2-Phospho-4-(cytidine 5'-diphospho)-2-C-methyl-D-erythritol <=> 2-C-Methyl-D-erythritol 2,4-cyclodiphosphate. 2-Phospho-4-(cytidine 5'-diphospho)-2-C-methyl-D-erythritol <=> 2-C-Methyl-D-erythritol 2,4-cyclodiphosphate + CMP (R05637, EC 4.6.1.12). Catalysed by 2-C-methyl-D-erythritol 2,4-cyclodiphosphate synthase: ispF (BTHA_1927).
(6) 2-C-Methyl-D-erythritol 2,4-cyclodiphosphate <=> 1-Hydroxy-2-methyl-2-butenyl 4-diphosphate. 2-C-Methyl-D-erythritol 2,4-cyclodiphosphate + 2 Reduced ferredoxin <=> 1-Hydroxy-2-methyl-2-butenyl 4-diphosphate + H2O + 2 Oxidized ferredoxin (R08689, EC 1.17.7.1). Catalysed by (E)-4-hydroxy-3-methylbut-2-enyl-diphosphate synthase: ispG (BTHA_2064). Alternatively: 1-Hydroxy-2-methyl-2-butenyl 4-diphosphate + H2O + Oxidized flavodoxin <=> 2-C-Methyl-D-erythritol 2,4-cyclodiphosphate + Reduced flavodoxin (R10859, EC 1.17.7.3). Catalysed by (E)-4-hydroxy-3-methylbut-2-enyl-diphosphate synthase: ispG.
